filtered-Reactions.tbl (DriesClose/Validation-PaRMMoSaHN): Reactions with no subsystem (part 1 of 2)
Organism: an organism or community that the file does not name
343 reactions and 94 genes.

1. trehalose transport via PEP:Pyr PTS (rxn02005_c0)
   Phosphoenolpyruvate [cytosol] + TRHL [extracellular space] => Pyruvate [cytosol] + Trehalose 6-phosphate [cytosol]
   Genes: BPNJPA_06420 or BPNJPA_09505 or BPNJPA_11545

2. L-ascorbate transport via PEP:Pyr PTS (periplasm) (rxn08158_c0)
   Phosphoenolpyruvate [cytosol] + L-Ascorbate [extracellular space] <=> Pyruvate [cytosol] + L-Ascorbate 6-phosphate [cytosol]
   Genes: BPNJPA_00360

3. L-Alanine:2-oxoglutarate aminotransferase (rxn00191_c0), EC 2.6.1.2
   2-Oxoglutarate + L-Alanine <=> Pyruvate + L-Glutamate  (cytosol)
   KEGG R00258; MetaNetX MNXR95698

4. Bacterial Gram-positive biomass reaction (bio1)
   36.5027 H2O + 0.0051655 TPP + 41.3099 ATP + 0.0051655 NAD + 0.302882 L-Glutamate + 0.302882 L-Glutamine + 0.0051655 NADP + 0.0434227 UTP + 0.0051655 FAD + 0.131708 L-Methionine + 0.0051655 S-Adenosyl-L-methionine + 0.0051655 CoA + 0.25153 L-Serine + 0.065235 GTP + 0.172124 L-Aspartate + 0.310489 L-Alanine + 0.37563 L-Lysine + 0.172124 L-Asparagine + 0.00729445 Sulfate + 0.224427 L-Arginine + 0.0401912 CTP + 0.063239 L-Tryptophan + 0.204457 L-Phenylalanine + 0.128855 L-Tyrosine + 0.0660919 L-Cysteine + 0.475006 Glycine + 0.0051655 Tetrahydrofolate + 0.216819 L-Threonine + 0.403208 L-Leucine + 0.0142772 dATP + 0.0051655 Putrescine + 0.0950963 L-Histidine + 0.357086 L-Valine + 0.186864 L-Proline + 0.0051655 10-Formyltetrahydrofolate + 0.0277901 dGTP + 0.0051655 Spermidine + 0.0142772 TTP + 0.313818 L-Isoleucine + 0.0277901 dCTP + 0.0051655 Calomide + 0.00189232 Bactoprenyl diphosphate + 0.00729445 Co2+ + 0.0051655 Pyridoxal phosphate + 0.0051655 Heme + 0.00729445 Mn2+ + 0.00729445 Zn2+ + 0.00729445 fe3 + 0.0051655 ACP + 0.00729445 Ca2+ + 0.00729445 Cu2+ + 0.00729445 Fe2+ + 0.00729445 K+ + 0.0051655 GSH + 0.00729445 Cl- + 0.00729445 Mg + 0.00868943 phosphatidylethanolamine dioctadecanoyl + 0.00868943 Diisoheptadecanoylphosphatidylethanolamine + 0.00868943 Dianteisoheptadecanoylphosphatidylethanolamine + 0.0051655 5-Methyltetrahydrofolate + 0.0051655 Riboflavin + 0.0051655 Siroheme + 0.00868943 Phosphatidylglycerol dioctadecanoyl + 0.00868943 Stearoylcardiolipin (B. subtilis) + 0.00868943 Diisoheptadecanoylphosphatidylglycerol + 0.00868943 Isoheptadecanoylcardiolipin (B. subtilis) + 0.00868943 Dianteisoheptadecanoylphosphatidylglycerol + 0.00868943 Anteisoheptadecanoylcardiolipin (B. subtilis) + 0.00189232 tcam + 0.00189232 Peptidoglycan polymer (n subunits) + 0.00189232 glycerol teichoic acid (n=45), linked, unsubstituted + 0.00189232 glycerol teichoic acid (n=45), linked, D-ala substituted + 0.00189232 glycerol teichoic acid (n=45), linked, glucose substituted + 0.00189232 Stearoyllipoteichoic acid (n=24), linked, unsubstituted + 0.00189232 Isoheptadecanoyllipoteichoic acid (n=24), linked, unsubstituted + 0.00189232 Anteisoheptadecanoyllipoteichoic acid (n=24), linked, unsubstituted + 0.00189232 Stearoyllipoteichoic acid (n=24), linked, glucose substituted + 0.00189232 Isoheptadecanoyllipoteichoic acid (n=24), linked, glucose substituted + 0.00189232 Anteisoheptadecanoyllipoteichoic acid (n=24), linked, glucose substituted + 0.00189232 Stearoyllipoteichoic acid (n=24), linked, N-acetyl-D-glucosamine + 0.00189232 Isoheptadecanoyllipoteichoic acid (n=24), linked, N-acetyl-D-glucosamine + 0.00189232 Anteisoheptadecanoyllipoteichoic acid (n=24), linked, N-acetyl-D-glucosamine + 0.00189232 Stearoyllipoteichoic acid (n=24), linked, D-alanine substituted + 0.00189232 Isoheptadecanoyllipoteichoic acid (n=24), linked, D-alanine substituted + 0.00189232 Anteisoheptadecanoyllipoteichoic acid (n=24), linked, D-alanine substituted => 41.257 H+ + 41.257 ADP + 41.2497 Phosphate + 0.285899 PPi + 0.0051655 Dimethylbenzimidazole + 0.0051655 apo-ACP + 0.0051655 Cobinamide + 0.00756929 Peptidoglycan polymer (n-1 subunits) + Biomass  (cytosol)

5. ATP:cobinamide Cobeta-adenosyltransferase (rxn05029_c0), EC 2.5.1.17
   ATP + Cobinamide <=> Triphosphate + Adenosyl cobinamide  (cytosol)

6. Adenosyl cobinamide kinase (rxn03536_c0), EC 2.7.1.156
   ATP + Adenosyl cobinamide => H+ + ADP + Adenosyl cobinamide phosphate  (cytosol)
   KEGG R05221; MetaNetX MNXR95465

7. Adenosyl cobinamide phosphate guanyltransferase (rxn03537_c0), EC 2.7.7.62
   GTP + Adenosyl cobinamide phosphate <=> PPi + Adenosylcobinamide-GDP  (cytosol)
   KEGG R05222; MetaNetX MNXR95216

8. CoA:apo-[acyl-carrier-protein] pantetheinephosphotransferase (rxn06023_c0), EC 2.7.8.-, 2.7.8.7
   CoA + apo-ACP <=> H+ + Adenosine 3-5-bisphosphate + ACP  (cytosol)

9. Adenosine 3',5'-bisphosphate 3'-phosphohydrolase (rxn00137_c0), EC 3.1.3.7
   H2O + Adenosine 3-5-bisphosphate => Phosphate + AMP  (cytosol)
   KEGG R00188; MetaNetX MNXR96321

10. Teichoic acid (unsubstituted) export (rxn10194_c0), EC 7.5.2.4, 3.6.3.40
   Peptidoglycan polymer (n-1 subunits) + Prenol-45n teichoic acid <=> H+ + Undecaprenylphosphate + glycerol teichoic acid (n=45), linked, unsubstituted  (cytosol)

11. UDP-N-acetyl-D-glucosamine:undecaprenyl-phosphate N-acetyl-D-glucosamine phosphotransferase (rxn08040_c0), EC 2.7.8.33
   UDP-N-acetylglucosamine + Undecaprenylphosphate <=> UMP + Undecaprenyl diphospho N-acetyl-glucosamine  (cytosol)

12. Uridine 5'-monophosphate phosphohydrolase (rxn00708_c0), EC 3.1.3.5
   H2O + UMP => Phosphate + Uridine  (cytosol)
   KEGG R00963; MetaNetX MNXR102032

13. TECA4S (rxn10197_c0)
   H2O + 30 UDP-glucose + 30 UDP-N-acetyl-D-galactosamine <=> 30 H+ + 30 UDP + 30 UMP + tcam  (cytosol)

14. UDP-N-acetyl-D-mannosamine:N-acetyl-beta-D-glucosaminyldiphosphoundecaprenol beta-1,4-N-acetylmannosaminyltransferase (rxn03852_c0), EC 2.4.1.187
   UDP-N-acetyl-D-mannosamine + Undecaprenyl diphospho N-acetyl-glucosamine <=> UDP + N-Acetyl-beta-D-mannosaminyl-1,4-N-acetyl-D- glucosaminyldiphosphoundecaprenol  (cytosol)
   MetaNetX MNXR109685

15. CDP-glycerol:poly(glycerophosphate) glycerophosphotransferase (rxn10192_c0), EC 2.7.8.12
   45 CDPglycerol + N-Acetyl-beta-D-mannosaminyl-1,4-N-acetyl-D- glucosaminyldiphosphoundecaprenol <=> 45 H+ + 45 CMP + Prenol-45n teichoic acid  (cytosol)

16. D-alanine-poly(phosphoribitol) ligase (rxn10191_c0), EC 6.1.1.13
   45 ATP + 45 D-Alanine + Prenol-45n teichoic acid => 90 H+ + 45 AMP + 45 PPi + Prenol-45n teichoic acid-alanine substituted  (cytosol)

17. Teichoic acid (D-alanine substituted) export (rxn10196_c0), EC 7.5.2.4, 3.6.3.40
   Peptidoglycan polymer (n-1 subunits) + Prenol-45n teichoic acid-alanine substituted <=> H+ + Undecaprenylphosphate + glycerol teichoic acid (n=45), linked, D-ala substituted  (cytosol)

18. Teichoic acid (glucose substituted) export (rxn10195_c0), EC 7.5.2.4, 3.6.3.40
   Peptidoglycan polymer (n-1 subunits) + Prenol-45n teichoic acid-glucose substituted <=> H+ + Undecaprenylphosphate + glycerol teichoic acid (n=45), linked, glucose substituted  (cytosol)

19. Poly(glycerol-phosphate) alpha-glucosyltransferase (rxn10193_c0), EC 2.4.1.52
   45 UDP-glucose + Prenol-45n teichoic acid <=> 45 UDP + Prenol-45n teichoic acid-glucose substituted  (cytosol)

20. Peptidoglycan subunit synthesis (rxn10199_c0)
   Undecaprenyl-diphospho-N-acetylmuramoyl--N-acetylglucosamine-L-ala-D-glu-meso-2-6-diaminopimeloyl-D-ala-D-ala + Peptidoglycan polymer (n-1 subunits) <=> Bactoprenyl diphosphate + Peptidoglycan polymer (n subunits)  (cytosol)

21. 7,8-dihydropteroate:L-glutamate ligase (ADP-forming) (rxn01603_c0), EC 6.3.2.12, 6.3.2.17
   ATP + L-Glutamate + Dihydropteroate => H+ + ADP + Phosphate + Dihydrofolate  (cytosol)
   MetaNetX MNXR97403

22. Glycine:2-oxoglutarate aminotransferase (rxn00275_c0), EC 2.6.1.4
   2-Oxoglutarate + Glycine <=> Glyoxalate + L-Glutamate  (cytosol)
   KEGG R00372; MetaNetX MNXR100364

23. Glycolate:NADP+ oxidoreductase (rxn00324_c0), EC 1.1.1.26
   NADP + Glycolate <=> H+ + Glyoxalate + NADPH  (cytosol)
   KEGG R00465; MetaNetX MNXR100332

24. ATP phosphohydrolase (polar-amino-acid-importing) (rxn05146_c0), EC 3.6.3.21
   H2O [cytosol] + ATP [cytosol] + L-Glutamate [extracellular space] => H+ [cytosol] + ADP [cytosol] + Phosphate [cytosol] + L-Glutamate [cytosol]
   Genes: BPNJPA_00765
   MetaNetX MNXR100299

25. D-Glucose-ABC transport (rxn05147_c0), EC 7.5.2.-
   H2O [cytosol] + ATP [cytosol] + D-Glucose [extracellular space] => H+ [cytosol] + D-Glucose [cytosol] + ADP [cytosol] + Phosphate [cytosol]
   Genes: BPNJPA_03120 or BPNJPA_12260 or BPNJPA_14705 or BPNJPA_15245
   MetaNetX MNXR100236

26. ATP phosphohydrolase (polar-amino-acid-importing) (rxn05152_c0), EC 3.6.3.21
   H2O [cytosol] + ATP [cytosol] + L-Aspartate [extracellular space] => H+ [cytosol] + ADP [cytosol] + Phosphate [cytosol] + L-Aspartate [cytosol]
   Genes: BPNJPA_00765
   MetaNetX MNXR96103

27. L-aspartate 1-carboxy-lyase (beta-alanine-forming) (rxn00346_c0), EC 4.1.1.11, 4.1.1.15
   H+ + L-Aspartate => CO2 + beta-Alanine  (cytosol)
   KEGG R00489; MetaNetX MNXR96077

28. sulfate-transporting ATPase (rxn05153_c0), EC 3.6.3.25
   H2O [cytosol] + ATP [cytosol] + Sulfate [extracellular space] => H+ [cytosol] + ADP [cytosol] + Phosphate [cytosol] + Sulfate [cytosol]
   MetaNetX MNXR104655

29. sulfate transport in via proton symport (rxn05651_c0), EC 2.A.53.-.-
   Sulfate [extracellular space] + 2 H+ [extracellular space] <=> 2 H+ [cytosol] + Sulfate [cytosol]
   Genes: BPNJPA_04785

30. sulfate transport via sodium symport (rxn12811_c0)
   Sulfate [extracellular space] + 2 Na+ [extracellular space] <=> Sulfate [cytosol] + 2 Na+ [cytosol]
   Genes: BPNJPA_04785

31. ATP phosphohydrolase (polar-amino-acid-importing) (rxn05154_c0), EC 3.6.3.21, 3.A.1.3.-
   H2O [cytosol] + ATP [cytosol] + L-Arginine [extracellular space] => H+ [cytosol] + ADP [cytosol] + Phosphate [cytosol] + L-Arginine [cytosol]
   Genes: BPNJPA_00765 or BPNJPA_06860
   MetaNetX MNXR95952

32. ornithine transport via ABC system (rxn05156_c0), EC 3.6.3.21
   H2O [cytosol] + ATP [cytosol] + Ornithine [extracellular space] => H+ [cytosol] + ADP [cytosol] + Phosphate [cytosol] + Ornithine [cytosol]
   Genes: BPNJPA_00765
   MetaNetX MNXR102222

33. choline transport via ABC system (rxn05159_c0)
   H2O [cytosol] + ATP [cytosol] + Choline [extracellular space] => H+ [cytosol] + ADP [cytosol] + Phosphate [cytosol] + Choline [cytosol]
   Genes: BPNJPA_03120 or BPNJPA_09160

34. D-galactose transport via ABC system (rxn05162_c0)
   H2O [cytosol] + ATP [cytosol] + Galactose [extracellular space] => H+ [cytosol] + ADP [cytosol] + Phosphate [cytosol] + Galactose [cytosol]
   Genes: BPNJPA_03120 or BPNJPA_12260 or BPNJPA_14705 or BPNJPA_15245
   MetaNetX MNXR100023

35. putrescine transport via ABC system (rxn05163_c0), EC 3.6.3.31
   H2O [cytosol] + ATP [cytosol] + Putrescine [extracellular space] => H+ [cytosol] + ADP [cytosol] + Phosphate [cytosol] + Putrescine [cytosol]
   Genes: BPNJPA_09160
   MetaNetX MNXR103338

36. carboxyspermidine:NADP+ oxidoreductase (rxn15947_c0), EC 1.5.1.-, 1.5.1.43
   H+ + NADPH + Putrescine + L-Aspartate4-semialdehyde <=> H2O + NADP + (2S)-2-amino-5-[(3-aminopropyl)amino]pentanoate  (cytosol)

37. carboxyspermidine carboxy-lyase (spermidine-forming) (rxn15949_c0), EC 4.1.1.-, 4.1.1.96
   H+ + (2S)-2-amino-5-[(3-aminopropyl)amino]pentanoate => CO2 + Spermidine  (cytosol)

38. nonpolar-amino-acid-transporting ATPase (rxn05165_c0), EC 3.6.3.22
   H2O [cytosol] + ATP [cytosol] + L-Proline [extracellular space] => H+ [cytosol] + ADP [cytosol] + Phosphate [cytosol] + L-Proline [cytosol]
   Genes: BPNJPA_00765 or BPNJPA_05230 or BPNJPA_15245 or BPNJPA_15365
   MetaNetX MNXR103210

39. D-xylose transport via ABC system (rxn05167_c0)
   H2O [cytosol] + ATP [cytosol] + Xylose [extracellular space] => H+ [cytosol] + ADP [cytosol] + Phosphate [cytosol] + Xylose [cytosol]
   Genes: BPNJPA_00420 or BPNJPA_03120 or BPNJPA_12260 or BPNJPA_12460 or BPNJPA_14705 or BPNJPA_15245

40. D-xylose transport in via proton symport (rxn05671_c0)
   Xylose [extracellular space] + H+ [extracellular space] <=> H+ [cytosol] + Xylose [cytosol]
   Genes: BPNJPA_06040

41. nonpolar-amino-acid-transporting ATPase (rxn05168_c0), EC 3.6.3.22
   H2O [cytosol] + ATP [cytosol] + L-Valine [extracellular space] => H+ [cytosol] + ADP [cytosol] + Phosphate [cytosol] + L-Valine [cytosol]
   Genes: BPNJPA_00765 or BPNJPA_06860
   MetaNetX MNXR105187

42. L-valine transport in via sodium symport (rxn05242_c0)
   L-Valine [extracellular space] + Na+ [extracellular space] <=> L-Valine [cytosol] + Na+ [cytosol]
   Genes: BPNJPA_08995
   MetaNetX MNXR105189

43. L-valine transport in via proton symport (rxn05669_c0)
   L-Valine [extracellular space] + H+ [extracellular space] <=> H+ [cytosol] + L-Valine [cytosol]
   Genes: BPNJPA_08995

44. ATP phosphohydrolase (polar-amino-acid-importing) (rxn05169_c0), EC 3.6.3.21
   H2O [cytosol] + ATP [cytosol] + L-Threonine [extracellular space] => H+ [cytosol] + ADP [cytosol] + Phosphate [cytosol] + L-Threonine [cytosol]
   Genes: BPNJPA_00765

45. ATP phosphohydrolase (taurine-importing) (rxn05172_c0), EC 3.6.3.36, 3.A.1.17.-
   H2O [cytosol] + ATP [cytosol] + Taurine [extracellular space] => H+ [cytosol] + ADP [cytosol] + Phosphate [cytosol] + Taurine [cytosol]
   Genes: BPNJPA_05020
   MetaNetX MNXR104732

46. Taurine transport via proton symport (rxn12554_c0)
   Taurine [extracellular space] + H+ [extracellular space] <=> H+ [cytosol] + Taurine [cytosol]
   Genes: BPNJPA_12615

47. L-arabinose transport via ABC system (rxn05173_c0)
   H2O [cytosol] + ATP [cytosol] + L-Arabinose [extracellular space] => H+ [cytosol] + ADP [cytosol] + Phosphate [cytosol] + L-Arabinose [cytosol]
   Genes: BPNJPA_00420 or BPNJPA_03120 or BPNJPA_12260 or BPNJPA_14705 or BPNJPA_15245

48. spermidine transport via ABC system (rxn05175_c0), EC 3.6.3.31
   H2O [cytosol] + ATP [cytosol] + Spermidine [extracellular space] => H+ [cytosol] + ADP [cytosol] + Phosphate [cytosol] + Spermidine [cytosol]
   Genes: BPNJPA_09160
   MetaNetX MNXR104494

49. thiosulfate transport via ABC system (rxn05176_c0), EC 3.6.3.25, 7.3.2.d
   H2O [cytosol] + ATP [cytosol] + H2S2O3 [extracellular space] => H+ [cytosol] + ADP [cytosol] + Phosphate [cytosol] + H2S2O3 [cytosol]
   MetaNetX MNXR104964

50. thiamine transport via ABC system (rxn05177_c0), EC 7.6.2.p
   H2O [cytosol] + ATP [cytosol] + Thiamin [extracellular space] => H+ [cytosol] + ADP [cytosol] + Phosphate [cytosol] + Thiamin [cytosol]
   Genes: BPNJPA_05020
   MetaNetX MNXR104827

51. ATP:thiamine diphosphotransferase (rxn00440_c0), EC 2.7.6.2
   ATP + Thiamin => H+ + TPP + AMP  (cytosol)
   KEGG R00619; MetaNetX MNXR104886

52. Glycine betaine transport via ABC system (rxn05181_c0), EC 3.A.1.12.-
   H2O [cytosol] + ATP [cytosol] + BET [extracellular space] => H+ [cytosol] + ADP [cytosol] + Phosphate [cytosol] + BET [cytosol]
   Genes: BPNJPA_05230 or BPNJPA_09160 or BPNJPA_15245 or BPNJPA_15365
   MetaNetX MNXR100314

53. Vitamin ABC transport (rxn05187_c0)
   H2O [cytosol] + ATP [cytosol] + Vitamin B12 [extracellular space] => H+ [cytosol] + ADP [cytosol] + Phosphate [cytosol] + Vitamin B12 [cytosol]
   Genes: BPNJPA_08205 or BPNJPA_08210

54. ferrichrome transport via ABC system (rxn05188_c0)
   H2O [cytosol] + ATP [cytosol] + Ferrichrome [extracellular space] => H+ [cytosol] + ADP [cytosol] + Phosphate [cytosol] + Ferrichrome [cytosol]
   Genes: BPNJPA_08210
   MetaNetX MNXR99535

55. ATP phosphohydrolase (ferric-ion-transporting) (rxn05195_c0), EC 3.6.3.30, 7.2.2.e
   H2O [cytosol] + ATP [cytosol] + fe3 [extracellular space] => H+ [cytosol] + ADP [cytosol] + Phosphate [cytosol] + fe3 [cytosol]
   Genes: BPNJPA_03120 or BPNJPA_04740 or BPNJPA_04780 or BPNJPA_05300 or BPNJPA_07165 or BPNJPA_08210 or BPNJPA_09160 or BPNJPA_09745 or BPNJPA_11895 or BPNJPA_14625
   MetaNetX MNXR99525

56. Uracil permease (rxn05197_c0), EC 2.A.40.-.-
   H+ [extracellular space] + Uracil [extracellular space] <=> H+ [cytosol] + Uracil [cytosol]
   Genes: BPNJPA_04565 or BPNJPA_09950
   MetaNetX MNXR105148

57. transport of uracil [extraorganism-cytosol](secondary symport) (rxn12368_c0)
   H+ [extracellular space] + Uracil [periplasm] <=> H+ [cytosol] + Uracil [cytosol]
   Genes: BPNJPA_04565 or BPNJPA_09950

58. Transport of cytidine, extracellular (rxn05198_c0)
   H+ [extracellular space] + Cytidine [extracellular space] <=> H+ [cytosol] + Cytidine [cytosol]
   Genes: BPNJPA_00420
   MetaNetX MNXR97044

59. cytidine transport in via sodium symport (rxn10857_c0)
   Cytidine [extracellular space] + Na+ [extracellular space] <=> Cytidine [cytosol] + Na+ [cytosol]
   Genes: BPNJPA_00420

60. Xanthine ion-coupled transport (rxn05202_c0), EC 2.A.40.-.-
   H+ [extracellular space] + XAN [extracellular space] <=> H+ [cytosol] + XAN [cytosol]
   Genes: BPNJPA_04565 or BPNJPA_05310 or BPNJPA_08285
   MetaNetX MNXR105227

61. transport of xanthine [extraorganism-cytosol](secondary symport) (rxn12440_c0)
   H+ [extracellular space] + XAN [periplasm] <=> H+ [cytosol] + XAN [cytosol]
   Genes: BPNJPA_04565 or BPNJPA_05310 or BPNJPA_08285

62. hypoxanthine:NAD+ oxidoreductase (rxn01297_c0), EC 1.17.1.4
   H2O + NAD + HYXN <=> H+ + NADH + XAN  (cytosol)
   KEGG R01768; MetaNetX MNXR100747

63. Guanosine ion-coupled transport (rxn05204_c0)
   H+ [extracellular space] + Guanosine [extracellular space] <=> H+ [cytosol] + Guanosine [cytosol]
   Genes: BPNJPA_08285

64. transport of guanosine [extraorganism-cytosol](secondary symport) (rxn12427_c0)
   H+ [extracellular space] + Guanosine [periplasm] <=> H+ [cytosol] + Guanosine [cytosol]
   Genes: BPNJPA_08285

65. Na+/malate symporter (rxn05207_c0)
   L-Malate [extracellular space] + 2 Na+ [extracellular space] <=> L-Malate [cytosol] + 2 Na+ [cytosol]
   Genes: BPNJPA_12615

66. Maltose permease MAL31 (rxn05605_c0), EC 2.A.56.-.-
   2 H+ [extracellular space] + L-Malate [extracellular space] <=> 2 H+ [cytosol] + L-Malate [cytosol]
   Genes: BPNJPA_12615

67. transport of malate [extraorganism-cytosol](secondary symport) TDT family (rxn12446_c0)
   H+ [extracellular space] + L-Malate [periplasm] <=> H+ [cytosol] + L-Malate [cytosol]
   Genes: BPNJPA_12615

68. phosphate Na+ symporter (rxn05210_c0)
   Phosphate [extracellular space] + 2 Na+ [extracellular space] <=> Phosphate [cytosol] + 2 Na+ [cytosol]
   Genes: BPNJPA_04605

69. Transport of citrate, extracellular (rxn05211_c0), EC 2.A.1.6.-
   3 H+ [extracellular space] + Citrate [extracellular space] <=> 3 H+ [cytosol] + Citrate [cytosol]
   Genes: BPNJPA_04995 or BPNJPA_07075 or BPNJPA_13575

70. transport of citrate [extraorganism-cytosol](secondary symport) (rxn12371_c0)
   H+ [extracellular space] + Citrate [periplasm] <=> H+ [cytosol] + Citrate [cytosol]
   Genes: BPNJPA_04995 or BPNJPA_07075 or BPNJPA_13575

71. Alanine-Sodium symporter (rxn05215_c0)
   Na+ [extracellular space] + L-Alanine [extracellular space] <=> L-Alanine [cytosol] + Na+ [cytosol]
   Genes: BPNJPA_00555 or BPNJPA_05370
   MetaNetX MNXR95692

72. L-alanine transport in via proton symport (rxn05496_c0)
   H+ [extracellular space] + L-Alanine [extracellular space] <=> H+ [cytosol] + L-Alanine [cytosol]
   Genes: BPNJPA_00555 or BPNJPA_05370
   MetaNetX MNXR95704

73. Biotin ABC transporter (rxn05223_c0)
   H2O [cytosol] + ATP [cytosol] + BIOT [extracellular space] => H+ [cytosol] + ADP [cytosol] + Phosphate [cytosol] + BIOT [cytosol]
   Genes: BPNJPA_03085

74. D-glucose transport via PEP:Pyr PTS (rxn05226_c0)
   Phosphoenolpyruvate [cytosol] + D-Glucose [extracellular space] => Pyruvate [cytosol] + D-glucose-6-phosphate [cytosol]
   Genes: BPNJPA_01590 or BPNJPA_06420 or BPNJPA_12790 or BPNJPA_14020

75. SERt2 (rxn05307_c0), EC 2.A.42.-.-
   H+ [extracellular space] + L-Serine [extracellular space] <=> H+ [cytosol] + L-Serine [cytosol]
   Genes: BPNJPA_06190
   MetaNetX MNXR104352

76. L-serine via sodium symport (periplasm) (rxn09247_c0)
   Na+ [extracellular space] + L-Serine [extracellular space] <=> L-Serine [cytosol] + Na+ [cytosol]
   Genes: BPNJPA_06190
   MetaNetX MNXR104346

77. Phosphatidylserine syntase (n-C18:0) (rxn09210_c0), EC 2.7.8.8
   L-Serine + CDP-1,2-dioctadecanoylglycerol => 2 H+ + CMP + phosphatidylserine dioctadecanoyl  (cytosol)

78. isoheptadecanoyl-CDPdiacylglycerol-serine O-phosphatidyltransferase (rxn10226_c0), EC 2.7.8.8
   L-Serine + CDP-1,2-diisoheptadecanoylglycerol => 2 H+ + CMP + Diisoheptadecanoylphosphatidylserine  (cytosol)

79. anteisoheptadecanoyl-CDPdiacylglycerol-serine O-phosphatidyltransferase (rxn10227_c0), EC 2.7.8.8
   L-Serine + CDP-1,2-dianteisoheptadecanoylglycerol => 2 H+ + CMP + Dianteisoheptadecanoylphosphatidylserine  (cytosol)

80. Inorganic phosphate transporter (rxn05312_c0), EC 2.A.20.-.-
   Phosphate [extracellular space] + 2 H+ [extracellular space] <=> 2 H+ [cytosol] + Phosphate [cytosol]
   Genes: BPNJPA_04605
   MetaNetX MNXR102872

81. INSt2r (rxn05316_c0)
   H+ [extracellular space] + Inosine [extracellular space] <=> H+ [cytosol] + Inosine [cytosol]
   Genes: BPNJPA_00420
   MetaNetX MNXR100850

82. transport of inosine [extraorganism-cytosol](secondary symport) (rxn12445_c0)
   H+ [extracellular space] + Inosine [periplasm] <=> H+ [cytosol] + Inosine [cytosol]
   Genes: BPNJPA_00420

83. ADNt2r (rxn05318_c0)
   H+ [extracellular space] + Adenosine [extracellular space] <=> H+ [cytosol] + Adenosine [cytosol]
   Genes: BPNJPA_00420
   MetaNetX MNXR95461

84. transport of adenosine [extraorganism-cytosol](secondary symport) (rxn12381_c0)
   H+ [extracellular space] + Adenosine [periplasm] <=> H+ [cytosol] + Adenosine [cytosol]
   Genes: BPNJPA_00420

85. S-Adenosyl-L-homocysteine hydrolase (rxn00141_c0), EC 3.3.1.1
   H2O + S-Adenosyl-homocysteine <=> Homocysteine + Adenosine  (cytosol)
   KEGG R00192; MetaNetX MNXR95492

86. Ammonia transport via diffusion (rxn05466_c0)
   NH3 [extracellular space] <=> NH3 [cytosol]
   Genes: BPNJPA_05105
   MetaNetX MNXR101950

87. N-Acetyl-D-glucosamine transport via PEP:Pyr PTS (rxn05485_c0)
   Phosphoenolpyruvate [cytosol] + N-Acetyl-D-glucosamine [extracellular space] => Pyruvate [cytosol] + N-Acetyl-D-glucosamine 6-phosphate [cytosol]
   Genes: BPNJPA_01590

88. cellobiose transport via PEP:Pyr PTS (rxn05518_c0)
   Phosphoenolpyruvate [cytosol] + CELB [extracellular space] => Pyruvate [cytosol] + cellobiose 6-phoshate [cytosol]
   Genes: BPNJPA_02850 or BPNJPA_09505

89. iron (II) transport via ABC system (rxn05555_c0)
   H2O [cytosol] + ATP [cytosol] + Fe2+ [extracellular space] => H+ [cytosol] + ADP [cytosol] + Phosphate [cytosol] + Fe2+ [cytosol]
   Genes: BPNJPA_03120 or BPNJPA_04740 or BPNJPA_04780 or BPNJPA_05300 or BPNJPA_07165 or BPNJPA_08210 or BPNJPA_09160 or BPNJPA_09745 or BPNJPA_11895 or BPNJPA_14625

90. S-Adenosyl-L-methionine:uroporphyrin-III C-methyltransferase (rxn02056_c0), EC 4.99.1.4
   Fe2+ + Sirohydrochlorin => 2 H+ + Siroheme  (cytosol)
   KEGG R02864; MetaNetX MNXR104375

91. D-fructose transport via PEP:Pyr PTS (rxn05560_c0)
   Phosphoenolpyruvate [cytosol] + D-Fructose [extracellular space] => Pyruvate [cytosol] + D-fructose-1-phosphate [cytosol]
   Genes: BPNJPA_01590 or BPNJPA_09505 or BPNJPA_09550 or BPNJPA_10475 or BPNJPA_12790 or BPNJPA_14020

92. D-glucosamine transport via PEP:Pyr PTS (rxn05569_c0)
   Phosphoenolpyruvate [cytosol] + GLUM [extracellular space] => Pyruvate [cytosol] + D-Glucosamine phosphate [cytosol]
   Genes: BPNJPA_01590 or BPNJPA_02850 or BPNJPA_03060 or BPNJPA_06420 or BPNJPA_09505 or BPNJPA_12790

93. D-gluconate transport via proton symport, reversible (rxn05571_c0)
   H+ [extracellular space] + GLCN [extracellular space] <=> H+ [cytosol] + GLCN [cytosol]
   Genes: BPNJPA_06190 or BPNJPA_06290 or BPNJPA_12615 or BPNJPA_12790
   MetaNetX MNXR100209

94. glycine transport in/out via proton symport (rxn05582_c0), EC 2.A.3.1.-
   Glycine [extracellular space] + H+ [extracellular space] <=> H+ [cytosol] + Glycine [cytosol]
   Genes: BPNJPA_00555 or BPNJPA_05370
   MetaNetX MNXR100368

95. glycine transport in via sodium symport (periplasm) (rxn08661_c0)
   Glycine [extracellular space] + Na+ [extracellular space] <=> Glycine [cytosol] + Na+ [cytosol]
   Genes: BPNJPA_00555 or BPNJPA_05370

96. Succinyl-CoA:glycine C-succinyl-transferase(decarboxylating) (rxn00599_c0), EC 2.3.1.37
   H+ + Glycine + Succinyl-CoA => CO2 + CoA + 5-Aminolevulinate  (cytosol)
   KEGG R00830; MetaNetX MNXR95695

97. 5-aminolevulinate hydro-lyase (adding 5-aminolevulinate and cyclizing; porphobilinogen-forming) (rxn00029_c0), EC 4.2.1.24
   2 5-Aminolevulinate => H+ + 2 H2O + Porphobilinogen  (cytosol)
   KEGG R00036; MetaNetX MNXR103095

98. potassium irreversible transport via proton symporter (rxn05595_c0), EC 2.A.37.-.-
   H+ [cytosol] + K+ [extracellular space] <=> H+ [extracellular space] + K+ [cytosol]
   Genes: BPNJPA_00120 or BPNJPA_01410 or BPNJPA_04595 or BPNJPA_05340 or BPNJPA_14195
   MetaNetX MNXR100951

99. ATP phosphohydrolase (disaccharide-importing) (rxn05598_c0), EC 3.6.3.18
   H2O [cytosol] + ATP [cytosol] + LACT [extracellular space] => H+ [cytosol] + ADP [cytosol] + Phosphate [cytosol] + LACT [cytosol]
   Genes: BPNJPA_03120

100. maltose transport via PEP:Pyr PTS (rxn05607_c0)
   Phosphoenolpyruvate [cytosol] + Maltose [extracellular space] => Pyruvate [cytosol] + maltose-6-phosphate [cytosol]
   Genes: BPNJPA_06420

101. D-mannose transport via PEP:Pyr PTS (rxn05610_c0)
   Phosphoenolpyruvate [cytosol] + D-Mannose [extracellular space] => Pyruvate [cytosol] + D-mannose-6-phosphate [cytosol]
   Genes: BPNJPA_09505 or BPNJPA_12790 or BPNJPA_14025

102. Na(+)-transporting ATPase (rxn05622_c0), EC 3.6.3.7, 7.2.2.1, 7.2.2.3
   H2O [cytosol] + ATP [cytosol] + Na+ [cytosol] => H+ [cytosol] + ADP [cytosol] + Phosphate [cytosol] + Na+ [extracellular space]
   Genes: BPNJPA_01450 or BPNJPA_06140 or BPNJPA_06815 or BPNJPA_07125 or BPNJPA_07130 or BPNJPA_07185 or BPNJPA_09160 or BPNJPA_11465 or BPNJPA_13480 or BPNJPA_14265 or BPNJPA_14775
   MetaNetX MNXR101802

103. propionate transp or t in via proton symp or t (rxn05634_c0), EC 2.A.20.-.-
   H+ [extracellular space] + Propionate [extracellular space] <=> H+ [cytosol] + Propionate [cytosol]
   Genes: BPNJPA_06190

104. Na+/Propionate symporter (periplasm) (rxn09171_c0)
   Na+ [extracellular space] + Propionate [extracellular space] <=> Na+ [cytosol] + Propionate [cytosol]
   Genes: BPNJPA_06190

105. diphosphate transport in via ABC system (rxn05635_c0)
   H2O [cytosol] + ATP [cytosol] + PPi [extracellular space] => H+ [cytosol] + ADP [cytosol] + Phosphate [cytosol] + PPi [cytosol]
   Genes: BPNJPA_01450

106. L-rhamnose transport via proton symport (rxn05646_c0)
   H+ [extracellular space] + L-Rhamnose [extracellular space] <=> H+ [cytosol] + L-Rhamnose [cytosol]
   Genes: BPNJPA_04425
   MetaNetX MNXR104041

107. salicin transport via PEP:Pyr PTS (rxn05647_c0)
   Phosphoenolpyruvate [cytosol] + Salicin [extracellular space] => Pyruvate [cytosol] + Salicin-6P [cytosol]
   Genes: BPNJPA_00540 or BPNJPA_09505

108. sucrose transport via PEP:Pyr PTS (rxn05655_c0)
   Phosphoenolpyruvate [cytosol] + Sucrose [extracellular space] => Pyruvate [cytosol] + 6-Phosphosucrose [cytosol]
   Genes: BPNJPA_09505 or BPNJPA_11545

109. L-tryptophan transport in via proton symport (rxn05663_c0), EC 2.A.3.1.-
   H+ [extracellular space] + L-Tryptophan [extracellular space] <=> H+ [cytosol] + L-Tryptophan [cytosol]
   Genes: BPNJPA_09250
   MetaNetX MNXR104950

110. Xanthosine transport via proton symport (rxn05680_c0)
   H+ [extracellular space] + Xanthosine [extracellular space] <=> H+ [cytosol] + Xanthosine [cytosol]
   Genes: BPNJPA_00420
   MetaNetX MNXR105246

111. Butyrate transport via proton symport, reversible (rxn05683_c0)
   H+ [extracellular space] + Butyrate [extracellular space] <=> H+ [cytosol] + Butyrate [cytosol]
   Genes: BPNJPA_06190

112. Adonitol transport in via proton symport (rxn05685_c0)
   H+ [extracellular space] + Ribitol [extracellular space] <=> H+ [cytosol] + Ribitol [cytosol]
   Genes: BPNJPA_01590

113. L-fucose transport via proton symport (rxn05691_c0)
   H+ [extracellular space] + L-Fucose [extracellular space] <=> H+ [cytosol] + L-Fucose [cytosol]
   Genes: BPNJPA_03120

114. L-alanine transport via ABC system (periplasm) (rxn08097_c0), EC 3.6.3.22
   H2O [cytosol] + ATP [cytosol] + L-Alanine [extracellular space] => H+ [cytosol] + ADP [cytosol] + Phosphate [cytosol] + L-Alanine [cytosol]
   Genes: BPNJPA_00765 or BPNJPA_04425 or BPNJPA_04430 or BPNJPA_06860

115. Chloride/proton antiport (rxn08233_c0)
   H+ [cytosol] + 2 Cl- [extracellular space] <=> H+ [extracellular space] + 2 Cl- [cytosol]
   Genes: BPNJPA_04785 or BPNJPA_08350 or BPNJPA_13575
   MetaNetX MNXR96796

116. Cyanate transport via proton symport (periplasm) (rxn08278_c0)
   H+ [extracellular space] + Cyanate [extracellular space] <=> H+ [cytosol] + Cyanate [cytosol]
   Genes: BPNJPA_15245

117. deoxyguanosine transport in via proton symport (periplasm) (rxn08323_c0)
   H+ [extracellular space] + Deoxyguanosine [extracellular space] <=> H+ [cytosol] + Deoxyguanosine [cytosol]
   Genes: BPNJPA_00420

118. Fructose transport via PEP:Pyr PTS (f6p generating) (periplasm) (rxn08535_c0)
   Phosphoenolpyruvate [cytosol] + D-Fructose [extracellular space] => Pyruvate [cytosol] + D-fructose-6-phosphate [cytosol]
   Genes: BPNJPA_01590 or BPNJPA_09505 or BPNJPA_09550 or BPNJPA_10475 or BPNJPA_12790 or BPNJPA_14020

119. D-Fructose 6-phosphate:D-glyceraldehyde-3-phosphate glycolaldehyde transferase (rxn00785_c0), EC 2.2.1.1
   D-fructose-6-phosphate + Glyceraldehyde3-phosphate <=> D-Xylulose5-phosphate + D-Erythrose4-phosphate  (cytosol)
   KEGG R01067; MetaNetX MNXR106812

120. Phosphoenolpyruvate:D-erythrose-4-phosphate C-(1-carboxyvinyl)transferase (phosphate hydrolysing, 2-carboxy-2-oxoethyl-forming) (rxn01332_c0), EC 2.5.1.54, 4.1.2.15
   H2O + Phosphoenolpyruvate + D-Erythrose4-phosphate => Phosphate + DAHP  (cytosol)
   KEGG R01826; MetaNetX MNXR97218

121. D-galactonate transport via proton symport (periplasm) (rxn08578_c0)
   H+ [extracellular space] + D-Galactonate [extracellular space] <=> H+ [cytosol] + D-Galactonate [cytosol]
   Genes: BPNJPA_12615
   MetaNetX MNXR99960

122. Mercury (Hg+2) ABC transporter (periplasm) (rxn08715_c0)
   H2O [cytosol] + ATP [cytosol] + Hg2+ [cytosol] => H+ [cytosol] + ADP [cytosol] + Phosphate [cytosol] + Hg2+ [extracellular space]
   Genes: BPNJPA_12740

123. L-idonate transport via proton symport, reversible (periplasm) (rxn08742_c0), EC 3.6.3.-
   H+ [extracellular space] + L-Idonate [extracellular space] <=> H+ [cytosol] + L-Idonate [cytosol]
   Genes: BPNJPA_06190
   MetaNetX MNXR100803

124. K(+)-importing ATPase (rxn08762_c0), EC 3.6.3.10, 3.6.3.12, 7.2.2.d
   H2O [cytosol] + ATP [cytosol] + K+ [extracellular space] => H+ [cytosol] + ADP [cytosol] + Phosphate [cytosol] + K+ [cytosol]
   Genes: BPNJPA_06140 or BPNJPA_06360 or BPNJPA_06815
   MetaNetX MNXR100657

125. maltotetraose transport via ABC system (periplasm) (rxn08877_c0), EC 3.6.3.18, 7.5.2.1
   H2O [cytosol] + ATP [cytosol] + Maltotetraose [extracellular space] => H+ [cytosol] + ADP [cytosol] + Phosphate [cytosol] + Maltotetraose [cytosol]
   Genes: BPNJPA_03120
   MetaNetX MNXR101360

126. Mg2+-importing ATPase (rxn08924_c0), EC 3.6.3.2, 7.2.2.m
   H2O [cytosol] + ATP [cytosol] + Mg [extracellular space] => H+ [cytosol] + ADP [cytosol] + Phosphate [cytosol] + Mg [cytosol]
   Genes: BPNJPA_06140 or BPNJPA_06815
   MetaNetX MNXR101505

127. magnesium (Mg+2) transport in/out via proton antiport (periplasm) (rxn08921_c0)
   2 H+ [cytosol] + Mg [extracellular space] <=> 2 H+ [extracellular space] + Mg [cytosol]

128. maltose transport in via proton symport (rxn09673_c0)
   Maltose [extracellular space] + H+ [extracellular space] <=> H+ [cytosol] + Maltose [cytosol]
   Genes: BPNJPA_02680 or BPNJPA_03120 or BPNJPA_09160 or BPNJPA_14415 or BPNJPA_15245
   MetaNetX MNXR101365

129. Lead (Pb+2) ABC transporter (rxn10344_c0)
   H2O [cytosol] + ATP [cytosol] + Pb [cytosol] => H+ [cytosol] + ADP [cytosol] + Phosphate [cytosol] + Pb [extracellular space]
   Genes: BPNJPA_05300 or BPNJPA_12740

130. H+/K+ gastric/non-gastric P-ATPase and ABC ATPase (rxn10558_c0)
   H2O [cytosol] + ATP [cytosol] + K+ [extracellular space] => ADP [cytosol] + Phosphate [cytosol] + H+ [extracellular space] + K+ [cytosol]
   Genes: BPNJPA_06140 or BPNJPA_06360 or BPNJPA_06815
   MetaNetX MNXR100657

131. Na+/K+-exchanging ATPase (rxn10578_c0)
   H2O [cytosol] + ATP [cytosol] + Na+ [cytosol] + K+ [extracellular space] => H+ [cytosol] + ADP [cytosol] + Phosphate [cytosol] + Na+ [extracellular space] + K+ [cytosol]
   Genes: BPNJPA_06140 or BPNJPA_06360 or BPNJPA_06815

132. potassium sodium antiporter (rxn10820_c0)
   Na+ [extracellular space] + K+ [cytosol] <=> Na+ [cytosol] + K+ [extracellular space]
   Genes: BPNJPA_00120 or BPNJPA_01410 or BPNJPA_04595 or BPNJPA_05340 or BPNJPA_14195
   MetaNetX MNXR101907

133. L-arabinose transport via ABC system (rxn10822_c0)
   H2O [cytosol] + ATP [cytosol] + D-Arabinose [extracellular space] => H+ [cytosol] + ADP [cytosol] + Phosphate [cytosol] + D-Arabinose [cytosol]
   Genes: BPNJPA_00420 or BPNJPA_03120 or BPNJPA_12260 or BPNJPA_14705 or BPNJPA_15245

134. ATP phosphohydrolase (disaccharide-importing) (rxn10833_c0), EC 3.6.3.18
   H2O [cytosol] + ATP [cytosol] + Maltoheptaose [extracellular space] => H+ [cytosol] + ADP [cytosol] + Phosphate [cytosol] + Maltoheptaose [cytosol]
   Genes: BPNJPA_03120

135. ATP phosphohydrolase (disaccharide-importing) (rxn10839_c0), EC 3.6.3.18
   H2O [cytosol] + ATP [cytosol] + TRHL [extracellular space] => H+ [cytosol] + ADP [cytosol] + Phosphate [cytosol] + TRHL [cytosol]
   Genes: BPNJPA_02680 or BPNJPA_03120 or BPNJPA_06530 or BPNJPA_09160 or BPNJPA_10575 or BPNJPA_15245

136. ATP phosphohydrolase (polar-amino-acid-importing) (rxn10862_c0), EC 3.6.3.21
   H2O [cytosol] + ATP [cytosol] + Glycine [extracellular space] => H+ [cytosol] + ADP [cytosol] + Phosphate [cytosol] + Glycine [cytosol]
   Genes: BPNJPA_09160 or BPNJPA_15245 or BPNJPA_15365

137. ATP phosphohydrolase (polar-amino-acid-importing) (rxn10883_c0), EC 3.6.3.21
   H2O [cytosol] + ATP [cytosol] + L-Serine [extracellular space] => H+ [cytosol] + ADP [cytosol] + Phosphate [cytosol] + L-Serine [cytosol]
   Genes: BPNJPA_00765

138. rxn11140 (rxn11140_c0)
   H2O [cytosol] + ATP [cytosol] + Maltodextrin [extracellular space] => H+ [cytosol] + ADP [cytosol] + Phosphate [cytosol] + Maltodextrin [cytosol]
   Genes: BPNJPA_03120 or BPNJPA_09160

139. ammonia transporter (rxn11158_c0)
   H+ [extracellular space] + NH3 [extracellular space] => H+ [cytosol] + NH3 [cytosol]
   Genes: BPNJPA_05105

140. phosphate ABC transporter permease protein (rxn11268_c0)
   3 H+ [cytosol] + PPi [cytosol] => 3 H+ [extracellular space] + PPi [extracellular space]
   Genes: BPNJPA_01450

141. rxn11334 (rxn11334_c0)
   H+ [extracellular space] + Nicotinamide [extracellular space] <=> H+ [cytosol] + Nicotinamide [cytosol]
   Genes: BPNJPA_11615

142. transport of fumarate [extraorganism-cytosol](secondary symport) (rxn12423_c0)
   H+ [extracellular space] + Fumarate [periplasm] <=> H+ [cytosol] + Fumarate [cytosol]
   Genes: BPNJPA_12615

143. Transport of dicarboxylates, extracellular (rxn05561_c0), EC 2.A.56.-.-
   2 H+ [extracellular space] + Fumarate [extracellular space] <=> 2 H+ [cytosol] + Fumarate [cytosol]
   Genes: BPNJPA_12615

144. FUMt3 (rxn10901_c0)
   Fumarate [cytosol] + H+ [extracellular space] => H+ [cytosol] + Fumarate [extracellular space]
   Genes: BPNJPA_12615

145. transport of no3- [extraorganism-cytosol](secondary symport) (rxn12431_c0)
   H+ [extracellular space] + Nitrate [periplasm] <=> H+ [cytosol] + Nitrate [cytosol]
   Genes: BPNJPA_10655

146. nitrate transport in via proton symport (rxn05627_c0)
   Nitrate [extracellular space] + H+ [extracellular space] <=> H+ [cytosol] + Nitrate [cytosol]
   Genes: BPNJPA_10655

147. NO3t3 (rxn10977_c0)
   Nitrate [cytosol] + H+ [extracellular space] => H+ [cytosol] + Nitrate [extracellular space]
   Genes: BPNJPA_10655

148. nitrate-transporting ATPase (rxn05171_c0), EC 3.6.3.26, 7.3.2.e
   H2O [cytosol] + ATP [cytosol] + Nitrate [extracellular space] => H+ [cytosol] + ADP [cytosol] + Phosphate [cytosol] + Nitrate [cytosol]
   Genes: BPNJPA_09160
   MetaNetX MNXR101991

149. transport of l-tyrosine [extraorganism-cytosol](secondary symport) (rxn12459_c0)
   H+ [extracellular space] + L-Tyrosine [periplasm] <=> H+ [cytosol] + L-Tyrosine [cytosol]
   Genes: BPNJPA_09250

150. TYRt6 (rxn05301_c0), EC 2.A.3.1.-
   H+ [extracellular space] + L-Tyrosine [extracellular space] <=> H+ [cytosol] + L-Tyrosine [cytosol]
   Genes: BPNJPA_09250
   MetaNetX MNXR105003

151. L-tyrosine transport in via proton antiport (vacuolar) (rxn13411_c0)
   L-Tyrosine [cytosol] + H+ [extracellular space] => H+ [cytosol] + L-Tyrosine [extracellular space]
   Genes: BPNJPA_09250

152. Itaconate transport via proton symport (rxn12562_c0)
   2 H+ [extracellular space] + Itaconate [extracellular space] <=> 2 H+ [cytosol] + Itaconate [cytosol]
   Genes: BPNJPA_12615

153. Cellobiose transport via proton symport (rxn12598_c0)
   H+ [extracellular space] + CELB [extracellular space] <=> H+ [cytosol] + CELB [cytosol]
   Genes: BPNJPA_06040

154. NADH-Ubiquinone Oxidoreductase (Na+ translocating) (rxn13753_c0)
   H+ [cytosol] + NADH [cytosol] + 2 Na+ [cytosol] + Ubiquinone-8 [cytosol] => NAD [cytosol] + 2 Na+ [extracellular space] + Ubiquinol-8 [cytosol]
   Genes: BPNJPA_00120 or BPNJPA_00555 or BPNJPA_04160 or BPNJPA_04785 or BPNJPA_05340 or BPNJPA_05370 or BPNJPA_07075 or BPNJPA_08350 or BPNJPA_08995 or BPNJPA_09370 or BPNJPA_09480 or BPNJPA_12615 or BPNJPA_13575 or BPNJPA_14195

155. 4-Aminobutyrate transport via ABC system (rxn13794_c0)
   H2O [cytosol] + ATP [cytosol] + GABA [extracellular space] => H+ [cytosol] + ADP [cytosol] + Phosphate [cytosol] + GABA [cytosol]
   Genes: BPNJPA_09160